# Metabolic pathways - Nocardiopsis akebiae (part 4 of 8)
KEGG pathway nake01100
Organism: Nocardiopsis akebiae (Prokaryotes > Bacteria > Actinomycetota > Nocardiopsis)
Derived from the reference map by orthology, which does not show that the pathway is active here.

## Lysine degradation, bacteria, L-lysine => glutarate => succinate/acetyl-CoA (module M00957, partly present)
6. (S)-2-Hydroxyglutarate <=> 2-Oxoglutarate. (S)-2-Hydroxyglutarate + Quinone <=> 2-Oxoglutarate + Hydroquinone (R12217, EC 1.1.5.13). Catalysed by (S)-2-hydroxyglutarate dehydrogenase: lhgO (KGD83_10345).
7. From the product of step 4: Glutarate <=> Glutaryl-CoA. Reaction R13035. No gene is listed for this step.
8. Glutaryl-CoA <=> Crotonoyl-CoA. Glutaryl-CoA + Electron-transferring flavoprotein <=> Crotonoyl-CoA + Reduced electron-transferring flavoprotein + CO2 (R02488, EC 1.3.8.6). Catalysed by glutaryl-CoA dehydrogenase: KGD83_21390.
9. Crotonoyl-CoA <=> (S)-3-Hydroxybutanoyl-CoA. Reaction R03026 (KGD83_24560), as in step 26 of module M00087.
10. (S)-3-Hydroxybutanoyl-CoA <=> Acetoacetyl-CoA. Reaction R01975. No gene is listed for this step.
11. Acetoacetyl-CoA <=> Acetyl-CoA. Reaction R00238 (KGD83_04435, KGD83_24040, KGD83_25400, KGD83_11395), as in step 28 of module M00087.

## De novo pyrimidine biosynthesis, glutamine (+ PRPP) => UMP (module M00051, partly present)
1. L-Glutamine <=> Carbamoyl phosphate. Reaction R00575 (KGD83_08655, carB, carA), as in step 2 of module M00978.
2. Carbamoyl phosphate <=> N-Carbamoyl-L-aspartate. Carbamoyl phosphate + L-Aspartate <=> Orthophosphate + N-Carbamoyl-L-aspartate (R01397, EC 2.1.3.2). Catalysed by aspartate carbamoyltransferase catalytic subunit: KGD83_10090.
3. N-Carbamoyl-L-aspartate <=> (S)-Dihydroorotate. (S)-Dihydroorotate + H2O <=> N-Carbamoyl-L-aspartate (R01993, EC 3.5.2.3). Catalysed by dihydroorotase: KGD83_10095.
4. (S)-Dihydroorotate <=> Orotate. (S)-Dihydroorotate + Quinone <=> Orotate + Hydroquinone (R01868, EC 1.3.5.2). Catalysed by dihydroorotate dehydrogenase: KGD83_21610. Alternatively: (S)-Dihydroorotate + NAD+ <=> Orotate + H+ + NADH (R01869, EC 1.3.1.14). Catalysed by dihydroorotate dehydrogenase electron transfer subunit: KGD83_10110; dihydroorotate dehydrogenase (NAD+) catalytic subunit: KGD83_10115.
5. Orotate + 5-Phospho-alpha-D-ribose 1-diphosphate <=> Orotidine 5'-phosphate. Orotidine 5'-phosphate + Diphosphate <=> Orotate + 5-Phospho-alpha-D-ribose 1-diphosphate (R01870, EC 2.4.2.10). Catalysed by orotate phosphoribosyltransferase: KGD83_02000.
6. Orotidine 5'-phosphate <=> UMP. Orotidine 5'-phosphate <=> UMP + CO2 (R00965, EC 4.1.1.23). Catalysed by orotidine-5'-phosphate decarboxylase: pyrF (KGD83_10120).

## Menaquinone biosynthesis, chorismate (+ polyprenyl-PP) => menaquinol (module M00116, partly present)
1. Chorismate <=> Isochorismate (R01717, EC 5.4.4.2). Catalysed by menaquinone-specific isochorismate synthase: KGD83_12845.
2. Isochorismate <=> 2-Succinyl-5-enolpyruvyl-6-hydroxy-3-cyclohexene-1-carboxylate. Isochorismate + 2-Oxoglutarate <=> 2-Succinyl-5-enolpyruvyl-6-hydroxy-3-cyclohexene-1-carboxylate + CO2 (R08165, EC 2.2.1.9). Catalysed by 2-succinyl-5-enolpyruvyl-6-hydroxy-3-cyclohexene-1-carboxylate synthase: menD (KGD83_12830).
3. 2-Succinyl-5-enolpyruvyl-6-hydroxy-3-cyclohexene-1-carboxylate <=> (1R,6R)-6-Hydroxy-2-succinylcyclohexa-2,4-diene-1-carboxylate. Reaction R08166. No gene is listed for this step.
4. (1R,6R)-6-Hydroxy-2-succinylcyclohexa-2,4-diene-1-carboxylate <=> 2-Succinylbenzoate. 2-Succinylbenzoate + H2O <=> (1R,6R)-6-Hydroxy-2-succinylcyclohexa-2,4-diene-1-carboxylate (R04031, EC 4.2.1.113). Catalysed by o-succinylbenzoate synthase: KGD83_12825, KGD83_22605.
5. 2-Succinylbenzoate <=> 2-Succinylbenzoyl-CoA. ATP + 2-Succinylbenzoate + CoA <=> AMP + Diphosphate + 2-Succinylbenzoyl-CoA (R04030, EC 6.2.1.26). Catalysed by o-succinylbenzoate---CoA ligase: KGD83_12815.
6. 2-Succinylbenzoyl-CoA <=> 1,4-Dihydroxy-2-naphthoyl-CoA. 2-Succinylbenzoyl-CoA <=> 1,4-Dihydroxy-2-naphthoyl-CoA + H2O (R07263, EC 4.1.3.36). Catalysed by naphthoate synthase: menB (KGD83_12820).
7. 1,4-Dihydroxy-2-naphthoyl-CoA <=> 1,4-Dihydroxy-2-naphthoate. Reaction R07262. No gene is listed for this step.
8. 1,4-Dihydroxy-2-naphthoate + all-trans-Polyprenyl diphosphate <=> Demethylmenaquinol. all-trans-Polyprenyl diphosphate + 1,4-Dihydroxy-2-naphthoate <=> Demethylmenaquinol + Diphosphate + CO2 (R10757, EC 2.5.1.74). Catalysed by 1,4-dihydroxy-2-naphthoate polyprenyltransferase: KGD83_22485.
9. Demethylmenaquinol <=> Menaquinol. Demethylmenaquinol + S-Adenosyl-L-methionine <=> Menaquinol + S-Adenosyl-L-homocysteine (R09736, EC 2.1.1.163). Catalysed by demethylmenaquinone methyltransferase / 2-methoxy-6-polyprenyl-1,4-benzoquinol methylase: KGD83_26535.

## Pyocyanine biosynthesis, chorismate => pyocyanine (module M00835, partly present)
1. Chorismate <=> 2-Amino-2-deoxyisochorismate. 2-Amino-2-deoxyisochorismate + L-Glutamate <=> Chorismate + L-Glutamine (R08956, EC 2.6.1.86). Catalysed by 2-amino-4-deoxychorismate synthase: KGD83_26650.
2. 2-Amino-2-deoxyisochorismate <=> (5S,6S)-6-Amino-5-hydroxycyclohexa-1,3-diene-1-carboxylate. 2-Amino-2-deoxyisochorismate + H2O <=> (5S,6S)-6-Amino-5-hydroxycyclohexa-1,3-diene-1-carboxylate + Pyruvate (R11463, EC 3.3.2.15). Catalysed by trans-2,3-dihydro-3-hydroxyanthranilic acid synthase: KGD83_26655.
3. (5S,6S)-6-Amino-5-hydroxycyclohexa-1,3-diene-1-carboxylate <=> (1R,6S)-6-Amino-5-oxocyclohex-2-ene-1-carboxylate (R09707, EC 5.3.3.17). Catalysed by trans-2,3-dihydro-3-hydroxyanthranilate isomerase: KGD83_26645.
4. (1R,6S)-6-Amino-5-oxocyclohex-2-ene-1-carboxylate <=> (1R,5aS,6R)-4a-Hydroxy-1,4,4a,5,5a,6,9,10a-octahydrophenazine-1,6-dicarboxylate. 2 (1R,6S)-6-Amino-5-oxocyclohex-2-ene-1-carboxylate <=> (1R,5aS,6R)-4a-Hydroxy-1,4,4a,5,5a,6,9,10a-octahydrophenazine-1,6-dicarboxylate + H2O (R11568). Catalysed by phenazine biosynthesis protein: KGD83_26665.
5. (1R,5aS,6R)-4a-Hydroxy-1,4,4a,5,5a,6,9,10a-octahydrophenazine-1,6-dicarboxylate <=> (1R,6R)-1,4,5,5a,6,9-Hexahydrophenazine-1,6-dicarboxylate. (1R,5aS,6R)-4a-Hydroxy-1,4,4a,5,5a,6,9,10a-octahydrophenazine-1,6-dicarboxylate <=> (1R,6R)-1,4,5,5a,6,9-Hexahydrophenazine-1,6-dicarboxylate + H2O (R11569). Catalysed by phenazine biosynthesis protein: KGD83_26665.
6. (1R,6R)-1,4,5,5a,6,9-Hexahydrophenazine-1,6-dicarboxylate <=> (1R,10aS)-1,4,10,10a-Tetrahydrophenazine-1-carboxylate. (1R,6R)-1,4,5,5a,6,9-Hexahydrophenazine-1,6-dicarboxylate + Oxygen <=> (1R,10aS)-1,4,10,10a-Tetrahydrophenazine-1-carboxylate + Hydrogen peroxide + CO2 (R11570). Non-enzymatic.
7. (1R,10aS)-1,4,10,10a-Tetrahydrophenazine-1-carboxylate <=> (10aS)-10,10a-Dihydrophenazine-1-carboxylate. (1R,10aS)-1,4,10,10a-Tetrahydrophenazine-1-carboxylate + Oxygen <=> (10aS)-10,10a-Dihydrophenazine-1-carboxylate + Hydrogen peroxide (R11491, EC 1.10.3.16). Catalysed by dihydrophenazinedicarboxylate synthase: phzG (KGD83_26640).
8. (10aS)-10,10a-Dihydrophenazine-1-carboxylate <=> 5,10-Dihydrophenazine-1-carboxylate (R11576). Non-enzymatic.
9. 5,10-Dihydrophenazine-1-carboxylate <=> Phenazine-1-carboxylate. 5,10-Dihydrophenazine-1-carboxylate + Oxygen <=> Phenazine-1-carboxylate + Hydrogen peroxide (R11577). Non-enzymatic.
10. Phenazine-1-carboxylate <=> 5-Methylphenazine-1-carboxylate. Reaction R11533. No gene is listed for this step.
11. 5-Methylphenazine-1-carboxylate <=> Pyocyanine. 5-Methylphenazine-1-carboxylate + NADH + Oxygen <=> Pyocyanine + NAD+ + CO2 + H2O (R11346, EC 1.14.13.218). Catalysed by 5-methylphenazine-1-carboxylate 1-monooxygenase: KGD83_26685.

## Thiamine biosynthesis, prokaryotes, AIR (+ DXP/glycine) => TMP/TPP (module M00895, partly present)
1. Sulfur-carrier protein <=> Adenylyl-[sulfur-carrier protein]. Reaction R07459. No gene is listed for this step.
2. Adenylyl-[sulfur-carrier protein] <=> Thiocarboxy-[sulfur-carrier protein]. [Enzyme]-S-sulfanylcysteine + Adenylyl-[sulfur-carrier protein] + Reduced acceptor <=> AMP + Thiocarboxy-[sulfur-carrier protein] + [Enzyme]-cysteine + Acceptor (R07461, EC 2.8.1.4). Catalysed by tRNA uracil 4-sulfurtransferase: thiI (KGD83_10005).
3. New starting compound: Glycine <=> Iminoglycine. Glycine + Oxygen <=> Iminoglycine + Hydrogen peroxide (R07463, EC 1.4.3.19). Catalysed by glycine oxidase: thiO (KGD83_10035).
4. 1-Deoxy-D-xylulose 5-phosphate + Iminoglycine + Thiocarboxy-[sulfur-carrier protein] <=> 2-[(2R,5Z)-2-Carboxy-4-methylthiazol-5(2H)-ylidene]ethyl phosphate. 1-Deoxy-D-xylulose 5-phosphate + Iminoglycine + Thiocarboxy-[sulfur-carrier protein] <=> 2-[(2R,5Z)-2-Carboxy-4-methylthiazol-5(2H)-ylidene]ethyl phosphate + Sulfur-carrier protein + 2 H2O (R10247, EC 2.8.1.10). Catalysed by thiazole synthase: KGD83_10025.
5. 2-[(2R,5Z)-2-Carboxy-4-methylthiazol-5(2H)-ylidene]ethyl phosphate <=> 2-(2-Carboxy-4-methylthiazol-5-yl)ethyl phosphate. Reaction R09977. No gene is listed for this step.
6. New starting compound: Aminoimidazole ribotide <=> 4-Amino-2-methyl-5-(phosphooxymethyl)pyrimidine. Aminoimidazole ribotide + S-Adenosyl-L-methionine <=> 4-Amino-2-methyl-5-(phosphooxymethyl)pyrimidine + 5'-Deoxyadenosine + L-Methionine + Formate + CO (R03472, EC 4.1.99.17). Catalysed by phosphomethylpyrimidine synthase: thiC (KGD83_06690).
7. 4-Amino-2-methyl-5-(phosphooxymethyl)pyrimidine <=> 4-Amino-5-hydroxymethyl-2-methylpyrimidine diphosphate. ATP + 4-Amino-2-methyl-5-(phosphooxymethyl)pyrimidine <=> ADP + 4-Amino-5-hydroxymethyl-2-methylpyrimidine diphosphate (R04509, EC 2.7.4.7). Catalysed by hydroxymethylpyrimidine/phosphomethylpyrimidine kinase: thiD (KGD83_22685).
8. 4-Amino-5-hydroxymethyl-2-methylpyrimidine diphosphate + 2-(2-Carboxy-4-methylthiazol-5-yl)ethyl phosphate <=> Thiamin monophosphate. 4-Amino-5-hydroxymethyl-2-methylpyrimidine diphosphate + 2-(2-Carboxy-4-methylthiazol-5-yl)ethyl phosphate <=> Thiamin monophosphate + Diphosphate + CO2 (R10712, EC 2.5.1.3). Catalysed by thiamine-phosphate pyrophosphorylase: KGD83_10045.
9. Thiamin monophosphate <=> Thiamin diphosphate. ATP + Thiamin monophosphate <=> ADP + Thiamin diphosphate (R00617, EC 2.7.4.16). Catalysed by thiamine-monophosphate kinase: KGD83_24805.

## Shikimate pathway, phosphoenolpyruvate + erythrose-4P => chorismate (module M00022, partly present)
1. Phosphoenolpyruvate + D-Erythrose 4-phosphate <=> 2-Dehydro-3-deoxy-D-arabino-heptonate 7-phosphate. Phosphoenolpyruvate + D-Erythrose 4-phosphate + H2O <=> 2-Dehydro-3-deoxy-D-arabino-heptonate 7-phosphate + Orthophosphate (R01826, EC 2.5.1.54). Catalysed by 3-deoxy-7-phosphoheptulonate synthase: KGD83_23645, KGD83_26660; 3-deoxy-7-phosphoheptulonate synthase: aroF (KGD83_10000).
2. 2-Dehydro-3-deoxy-D-arabino-heptonate 7-phosphate <=> 3-Dehydroquinate. 2-Dehydro-3-deoxy-D-arabino-heptonate 7-phosphate <=> 3-Dehydroquinate + Orthophosphate (R03083, EC 4.2.3.4). Catalysed by 3-dehydroquinate synthase: aroB (KGD83_21235).
3. 3-Dehydroquinate <=> 3-Dehydroshikimate. 3-Dehydroquinate <=> 3-Dehydroshikimate + H2O (R03084, EC 4.2.1.10). Catalysed by 3-dehydroquinate dehydratase II: aroQ (KGD83_17930).
4. 3-Dehydroshikimate <=> Shikimate. Reaction R02413. No gene is listed for this step.
5. Shikimate <=> Shikimate 3-phosphate. ATP + Shikimate <=> ADP + Shikimate 3-phosphate (R02412, EC 2.7.1.71). Catalysed by shikimate kinase: KGD83_21240.
6. Shikimate 3-phosphate <=> 5-O-(1-Carboxyvinyl)-3-phosphoshikimate. Phosphoenolpyruvate + Shikimate 3-phosphate <=> Orthophosphate + 5-O-(1-Carboxyvinyl)-3-phosphoshikimate (R03460, EC 2.5.1.19). Catalysed by 3-phosphoshikimate 1-carboxyvinyltransferase: aroA (KGD83_06305), aroA (KGD83_08780).
7. 5-O-(1-Carboxyvinyl)-3-phosphoshikimate <=> Chorismate. 5-O-(1-Carboxyvinyl)-3-phosphoshikimate <=> Chorismate + Orthophosphate (R01714, EC 4.2.3.5). Catalysed by chorismate synthase: aroC (KGD83_21245).

## F420 biosynthesis, archaea (module M00378, partly present)
1. 5-Amino-6-(1-D-ribitylamino)uracil <=> 5-Amino-5-(4-hydroxybenzyl)-6-(D-ribitylimino)-5,6-dihydrouracil. 5-Amino-6-(1-D-ribitylamino)uracil + L-Tyrosine + S-Adenosyl-L-methionine <=> 5-Amino-5-(4-hydroxybenzyl)-6-(D-ribitylimino)-5,6-dihydrouracil + Iminoglycine + L-Methionine + 5'-Deoxyadenosine (R12161, EC 2.5.1.147). Catalysed by FO synthase: KGD83_06355.
2. 5-Amino-5-(4-hydroxybenzyl)-6-(D-ribitylimino)-5,6-dihydrouracil <=> 7,8-Didemethyl-8-hydroxy-5-deazariboflavin. 5-Amino-5-(4-hydroxybenzyl)-6-(D-ribitylimino)-5,6-dihydrouracil + S-Adenosyl-L-methionine <=> 7,8-Didemethyl-8-hydroxy-5-deazariboflavin + Ammonia + L-Methionine + 5'-Deoxyadenosine (R12162, EC 4.3.1.32). Catalysed by FO synthase: KGD83_06355.
3. New starting compound: (2S)-2-Phospholactate <=> (2S)-Lactyl-2-diphospho-5'-guanosine. (2S)-2-Phospholactate + GTP <=> (2S)-Lactyl-2-diphospho-5'-guanosine + Diphosphate (R09397, EC 2.7.7.68). Catalysed by 2-phospho-L-lactate/phosphoenolpyruvate guanylyltransferase: cofC (KGD83_24885).
4. (2S)-Lactyl-2-diphospho-5'-guanosine + 7,8-Didemethyl-8-hydroxy-5-deazariboflavin <=> Coenzyme F420-0. 7,8-Didemethyl-8-hydroxy-5-deazariboflavin + (2S)-Lactyl-2-diphospho-5'-guanosine <=> Coenzyme F420-0 + GMP (R09398, EC 2.7.8.28). Catalysed by LPPG:FO 2-phospho-L-lactate transferase: KGD83_06375.
5. Coenzyme F420-0 <=> Coenzyme F420-1. Coenzyme F420-0 + GTP + L-Glutamate <=> Coenzyme F420-1 + GDP + Orthophosphate (R09399, EC 6.3.2.31). Catalysed by dehydro coenzyme F420 reductase / coenzyme F420-0:L-glutamate ligase / coenzyme F420-1:gamma-L-glutamate ligase: KGD83_06370.
6. Coenzyme F420-1 <=> Coenzyme F420. Coenzyme F420-1 + GTP + L-Glutamate <=> Coenzyme F420 + GDP + Orthophosphate (R09400, EC 6.3.2.34). Catalysed by dehydro coenzyme F420 reductase / coenzyme F420-0:L-glutamate ligase / coenzyme F420-1:gamma-L-glutamate ligase: KGD83_06370.

## PreQ1 biosynthesis, GTP => 7-Aminomethyl-7-deazaguanine (module M00988, partly present)
1. GTP <=> Formamidopyrimidine nucleoside triphosphate. Reaction R00428 (folE), as in step 1 of module M00126.
2. Formamidopyrimidine nucleoside triphosphate <=> 2,5-Diaminopyrimidine nucleoside triphosphate. Reaction R05046 (folE), as in step 2 of module M00126.
3. 2,5-Diaminopyrimidine nucleoside triphosphate <=> 2,5-Diamino-6-(5'-triphosphoryl-3',4'-trihydroxy-2'-oxopentyl)-amino-4-oxopyrimidine. Reaction R05048 (folE), as in step 3 of module M00126.
4. 2,5-Diamino-6-(5'-triphosphoryl-3',4'-trihydroxy-2'-oxopentyl)-amino-4-oxopyrimidine <=> 7,8-Dihydroneopterin 3'-triphosphate. Reaction R04639 (folE), as in step 4 of module M00126.
5. 7,8-Dihydroneopterin 3'-triphosphate <=> 6-Carboxy-5,6,7,8-tetrahydropterin. 7,8-Dihydroneopterin 3'-triphosphate + H2O <=> 6-Carboxy-5,6,7,8-tetrahydropterin + Acetaldehyde + Triphosphate (R09959, EC 4.1.2.50). Catalysed by 6-pyruvoyltetrahydropterin/6-carboxytetrahydropterin synthase: KGD83_13415.
6. 6-Carboxy-5,6,7,8-tetrahydropterin <=> 7-Carboxy-7-carbaguanine. Reaction R10002. No gene is listed for this step.
7. 7-Carboxy-7-carbaguanine <=> 7-Cyano-7-carbaguanine. 2 ATP + Ammonia + 7-Carboxy-7-carbaguanine <=> 2 AMP + 2 Diphosphate + 7-Cyano-7-carbaguanine (R09978, EC 6.3.4.20). Catalysed by 7-cyano-7-deazaguanine synthase: queC (KGD83_13430).
8. 7-Cyano-7-carbaguanine <=> 7-Aminomethyl-7-carbaguanine. Reaction R07605. No gene is listed for this step.

## NAD biosynthesis, aspartate => quinolinate => NAD (module M00115, partly present)
1. L-Aspartate <=> Iminoaspartate. L-Aspartate + Oxygen <=> Iminoaspartate + Hydrogen peroxide (R00481, EC 1.4.3.16). Catalysed by L-aspartate oxidase: KGD83_26885.
2. Iminoaspartate <=> Quinolinate. Quinolinate + 2 H2O + Orthophosphate <=> Iminoaspartate + Glycerone phosphate (R04292, EC 2.5.1.72). Catalysed by quinolinate synthase: nadA (KGD83_23835).
3. Quinolinate <=> Nicotinate D-ribonucleotide. Reaction R03348. No gene is listed for this step.
4. Nicotinate D-ribonucleotide <=> Deamino-NAD+. ATP + Nicotinate D-ribonucleotide <=> Diphosphate + Deamino-NAD+ (R03005, EC 2.7.7.18). Catalysed by nicotinate-nucleotide adenylyltransferase: nadD (KGD83_08280).
5. Deamino-NAD+ <=> NAD+. ATP + Deamino-NAD+ + Ammonia <=> AMP + Diphosphate + NAD+ (R00189, EC 6.3.1.5). Catalysed by NAD+ synthase: nadE (KGD83_02115). Alternatively: ATP + Deamino-NAD+ + L-Glutamine + H2O <=> AMP + Diphosphate + NAD+ + L-Glutamate (R00257, EC 6.3.5.1). Catalysed by NAD+ synthase (glutamine-hydrolysing): KGD83_20990.

## NAD biosynthesis, tryptophan => quinolinate => NAD (module M00912, partly present)
1. L-Tryptophan <=> L-Formylkynurenine. L-Tryptophan + Oxygen <=> L-Formylkynurenine (R00678, EC 1.13.11.11). Catalysed by tryptophan 2,3-dioxygenase: KGD83_21675.
2. L-Formylkynurenine <=> L-Kynurenine. Reaction R01959. No gene is listed for this step.
3. L-Kynurenine <=> 3-Hydroxy-L-kynurenine. Reaction R01960. No gene is listed for this step.
4. 3-Hydroxy-L-kynurenine <=> 3-Hydroxyanthranilate. 3-Hydroxy-L-kynurenine + H2O <=> 3-Hydroxyanthranilate + L-Alanine (R02668, EC 3.7.1.3). Catalysed by kynureninase: kynU (KGD83_21670).
5. 3-Hydroxyanthranilate <=> 2-Amino-3-carboxymuconate semialdehyde. Reaction R02665. No gene is listed for this step.
6. 2-Amino-3-carboxymuconate semialdehyde <=> Quinolinate. Quinolinate + H2O <=> 2-Amino-3-carboxymuconate semialdehyde (R04293). Non-enzymatic.
7. Quinolinate <=> Nicotinate D-ribonucleotide. Reaction R03348. No gene is listed for this step.
8. Nicotinate D-ribonucleotide <=> Deamino-NAD+. Reaction R03005 (nadD), as in step 4 of module M00115.
9. Deamino-NAD+ <=> NAD+. Reaction R00189 (nadE), as in step 5 of module M00115. Alternatively: Reaction R00257 (KGD83_20990), as in step 5 of module M00115.

## Methylcitrate cycle (module M00982, partly present)
1. Oxaloacetate + Propanoyl-CoA <=> 2-Methylcitrate. Reaction R00931. No gene is listed for this step.
2. 2-Methylcitrate <=> 2-Methyl-trans-aconitate. Reaction R11263. No gene is listed for this step.
3. 2-Methyl-trans-aconitate <=> (Z)-But-2-ene-1,2,3-tricarboxylate. Reaction R11264. No gene is listed for this step.
4. (Z)-But-2-ene-1,2,3-tricarboxylate <=> (2S,3R)-3-Hydroxybutane-1,2,3-tricarboxylate. (2S,3R)-3-Hydroxybutane-1,2,3-tricarboxylate <=> (Z)-But-2-ene-1,2,3-tricarboxylate + H2O (R04425, EC 4.2.1.99). Catalysed by aconitate hydratase A / 2-methylisocitrate dehydratase: acnA.
5. (2S,3R)-3-Hydroxybutane-1,2,3-tricarboxylate <=> Succinate. (2S,3R)-3-Hydroxybutane-1,2,3-tricarboxylate <=> Pyruvate + Succinate (R00409, EC 4.1.3.30). Catalysed by isocitrate/methylisocitrate lyase: aceA.
6. Succinate <=> Fumarate. Reaction R02164 (KGD83_05570, KGD83_05590, KGD83_05565, KGD83_05595, KGD83_05585), as in step 8 of module M00009.
7. Fumarate <=> (S)-Malate. Reaction R01082 (KGD83_25270), as in step 9 of module M00009.
8. (S)-Malate <=> Oxaloacetate. Reaction R00342 (KGD83_21870), as in step 10 of module M00009.

## Pyrimidine degradation, uracil => beta-alanine, thymine => 3-aminoisobutanoate (module M00046, partly present)
1. Uracil <=> 5,6-Dihydrouracil. Reaction R00978 or R00977. No gene is listed for this step.
2. 5,6-Dihydrouracil <=> 3-Ureidopropionate. 5,6-Dihydrouracil + H2O <=> 3-Ureidopropionate (R02269, EC 3.5.2.2). Catalysed by dihydropyrimidinase: hydA (KGD83_25885).
3. 3-Ureidopropionate <=> beta-Alanine. 3-Ureidopropionate + H2O <=> beta-Alanine + CO2 + Ammonia (R00905, EC 3.5.1.6). Catalysed by beta-ureidopropionase: KGD83_25880; beta-ureidopropionase / N-carbamoyl-L-amino-acid hydrolase: KGD83_10600, KGD83_20485.
4. New starting compound: Thymine <=> (R)-5,6-Dihydrothymine. Reaction R01415 or R11026. No gene is listed for this step.
5. (R)-5,6-Dihydrothymine <=> (R)-3-Ureidoisobutyrate. (R)-5,6-Dihydrothymine + H2O <=> (R)-3-Ureidoisobutyrate (R03055, EC 3.5.2.2). Catalysed by dihydropyrimidinase: hydA.
6. (R)-3-Ureidoisobutyrate <=> (R)-3-Amino-2-methylpropanoate. (R)-3-Ureidoisobutyrate + H2O <=> (R)-3-Amino-2-methylpropanoate + CO2 + Ammonia (R04666, EC 3.5.1.6). Catalysed by beta-ureidopropionase: KGD83_25880; beta-ureidopropionase / N-carbamoyl-L-amino-acid hydrolase: KGD83_10600, KGD83_20485.

## Glucuronate degradation, glucuronate => pyruvate + glyceraldehyde-3P (module M00061, partly present)
1. D-Glucuronate <=> D-Fructuronate. Reaction R01482. No gene is listed for this step.
2. D-Fructuronate <=> D-Mannonate. D-Mannonate + NAD+ <=> D-Fructuronate + NADH + H+ (R02454, EC 1.1.1.57). Catalysed by fructuronate reductase: KGD83_08705.
3. D-Mannonate <=> 2-Dehydro-3-deoxy-D-gluconate. D-Mannonate <=> 2-Dehydro-3-deoxy-D-gluconate + H2O (R05606, EC 4.2.1.8). Catalysed by mannonate dehydratase: KGD83_08715, KGD83_19750.
4. 2-Dehydro-3-deoxy-D-gluconate <=> 2-Dehydro-3-deoxy-6-phospho-D-gluconate. ATP + 2-Dehydro-3-deoxy-D-gluconate <=> ADP + 2-Dehydro-3-deoxy-6-phospho-D-gluconate (R01541, EC 2.7.1.45). Catalysed by 2-dehydro-3-deoxygluconokinase: KGD83_08710, KGD83_18945, KGD83_27620.
5. 2-Dehydro-3-deoxy-6-phospho-D-gluconate <=> Pyruvate + D-Glyceraldehyde 3-phosphate. Reaction R05605 (eda, KGD83_18940), as in step 4 of module M00008.

## Trehalose biosynthesis, D-glucose-1P => trehalose (module M00565, partly present)
1. D-Glucose 1-phosphate <=> ADP-glucose. Reaction R00948. No gene is listed for this step.
2. ADP-glucose <=> Amylose. Reaction R02421. No gene is listed for this step.
3. Amylose <=> Starch (R02110, EC 2.4.1.18). Catalysed by 1,4-alpha-glucan branching enzyme: glgB (KGD83_24600).
4. Starch <=> Maltodextrin. Starch + n H2O <=> (n+1) Maltodextrin (R11261, EC 3.2.1.68). Catalysed by isoamylase: glgX (KGD83_11470).
5. Maltodextrin <=> 1-alpha-D-[(1->4)-alpha-D-Glucosyl](n-1)-alpha-D-glucopyranoside (R01824, EC 5.4.99.15). Catalysed by (1->4)-alpha-D-glucan 1-alpha-D-glucosylmutase: treY (KGD83_14210).
6. 1-alpha-D-[(1->4)-alpha-D-Glucosyl](n-1)-alpha-D-glucopyranoside <=> alpha,alpha-Trehalose. 1-alpha-D-[(1->4)-alpha-D-Glucosyl](n-1)-alpha-D-glucopyranoside + H2O <=> alpha,alpha-Trehalose + Maltodextrin (R11256, EC 3.2.1.141). Catalysed by maltooligosyltrehalose trehalohydrolase: treZ (KGD83_14220).

## Fatty acid biosynthesis, initiation (module M00082, partly present)
1. Acetyl-CoA <=> Malonyl-CoA. ATP + Acetyl-CoA + HCO3- <=> ADP + Orthophosphate + Malonyl-CoA (R00742, EC 6.4.1.2). Catalysed by acetyl-CoA/propionyl-CoA/long-chain acyl-CoA carboxylase, biotin carboxylase, biotin carboxyl carrier protein: KGD83_05515.
2. Malonyl-CoA <=> Malonyl-[acyl-carrier protein]. Malonyl-CoA + Acyl-carrier protein <=> CoA + Malonyl-[acyl-carrier protein] (R01626, EC 2.3.1.39). Catalysed by [acyl-carrier-protein] S-malonyltransferase: KGD83_10855.
3. From the substrate of step 1: Acetyl-CoA <=> Acetyl-[acyl-carrier protein]. Reaction R01624. No gene is listed for this step.
4. Acetyl-[acyl-carrier protein] + Malonyl-[acyl-carrier protein] <=> Acetoacetyl-[acp]. Acetyl-[acyl-carrier protein] + Malonyl-[acyl-carrier protein] <=> Acetoacetyl-[acp] + CO2 + Acyl-carrier protein (R04355, EC 2.3.1.179). Catalysed by 3-oxoacyl-[acyl-carrier-protein] synthase II: fabF (KGD83_10840), KGD83_15180, KGD83_21650.
* Alternative to steps 3-4: Acetyl-CoA + Malonyl-[acyl-carrier protein] <=> Acetoacetyl-[acp]. Acetyl-CoA + Malonyl-[acyl-carrier protein] <=> Acetoacetyl-[acp] + CoA + CO2 (R10707, EC 2.3.1.180). Catalysed by 3-oxoacyl-[acyl-carrier-protein] synthase III: KGD83_10850.

## Molybdenum cofactor biosynthesis, GTP => molybdenum cofactor (module M00880, partly present)
1. GTP <=> (8S)-3',8-Cyclo-7,8-dihydroguanosine 5'-triphosphate. GTP + S-Adenosyl-L-methionine + Reduced acceptor <=> (8S)-3',8-Cyclo-7,8-dihydroguanosine 5'-triphosphate + 5'-Deoxyadenosine + L-Methionine + Acceptor (R09394, EC 4.1.99.22). Catalysed by GTP 3',8-cyclase: moaA (KGD83_18775).
2. (8S)-3',8-Cyclo-7,8-dihydroguanosine 5'-triphosphate <=> Precursor Z. (8S)-3',8-Cyclo-7,8-dihydroguanosine 5'-triphosphate + H2O <=> Precursor Z + Diphosphate (R11372, EC 4.6.1.17). Catalysed by cyclic pyranopterin monophosphate synthase: moaC (KGD83_04830).
3. Precursor Z <=> Molybdopterin. Precursor Z + 2 Thiocarboxy-[sulfur-carrier protein] <=> Molybdopterin + 2 Sulfur-carrier protein (R09395, EC 2.8.1.12). Catalysed by molybdopterin synthase catalytic subunit: KGD83_06220.
4. Molybdopterin <=> Adenylated molybdopterin. Reaction R09726. No gene is listed for this step.
5. Adenylated molybdopterin <=> Molybdoenzyme molybdenum cofactor. Adenylated molybdopterin + Molybdate <=> Molybdoenzyme molybdenum cofactor + AMP + H2O (R09735, EC 2.10.1.1). Catalysed by molybdopterin molybdotransferase: KGD83_04700, KGD83_04825, KGD83_19985.

## Ergothioneine biosynthesis, bacteria, histidine => ergothioneine (module M01062, partly present)
1. L-Glutamate + L-Cysteine <=> gamma-L-Glutamyl-L-cysteine. ATP + L-Glutamate + L-Cysteine <=> ADP + Orthophosphate + gamma-L-Glutamyl-L-cysteine (R00894, EC 6.3.2.2). Catalysed by glutamate---cysteine ligase: egtA (KGD83_22525); glutamate---cysteine ligase / carboxylate-amine ligase: KGD83_02145, KGD83_05450.
2. New starting compound: L-Histidine <=> Hercynine. L-Histidine + 3 S-Adenosyl-L-methionine + H+ <=> Hercynine + 3 S-Adenosyl-L-homocysteine (R01169, EC 2.1.1.44). Catalysed by L-histidine Nalpha-methyltransferase: egtD (KGD83_22510).
3. gamma-L-Glutamyl-L-cysteine + Hercynine <=> gamma-L-Glutamyl-S-(hercyn-2-yl)-L-cysteine S-oxide. Hercynine + gamma-L-Glutamyl-L-cysteine + Oxygen <=> gamma-L-Glutamyl-S-(hercyn-2-yl)-L-cysteine S-oxide + H2O (R11013, EC 1.14.99.50). Catalysed by gamma-glutamyl hercynylcysteine S-oxide synthase: egtB (KGD83_22520).
4. gamma-L-Glutamyl-S-(hercyn-2-yl)-L-cysteine S-oxide <=> S-(Hercyn-2-yl)-L-cysteine S-oxide. gamma-L-Glutamyl-S-(hercyn-2-yl)-L-cysteine S-oxide + H2O <=> S-(Hercyn-2-yl)-L-cysteine S-oxide + L-Glutamate (R11021, EC 3.5.1.118). Catalysed by gamma-glutamyl hercynylcysteine S-oxide hydrolase: egtC (KGD83_22515).
5. S-(Hercyn-2-yl)-L-cysteine S-oxide <=> Ergothioneine. Reaction R11023. No gene is listed for this step.

## Phenylalanine biosynthesis, chorismate => phenylpyruvate => phenylalanine (module M00024, partly present)
1. Chorismate <=> Prephenate (R01715, EC 5.4.99.5). Catalysed by chorismate mutase: KGD83_18505; chorismate mutase: aroH (KGD83_20715).
2. Prephenate <=> Phenylpyruvate. Prephenate <=> Phenylpyruvate + H2O + CO2 (R01373, EC 4.2.1.51). Catalysed by prephenate dehydratase: pheA (KGD83_00425).
3. Phenylpyruvate <=> L-Phenylalanine. L-Phenylalanine + 2-Oxoglutarate <=> Phenylpyruvate + L-Glutamate (R00694, EC 2.6.1.1, 2.6.1.9). Catalysed by aspartate aminotransferase: KGD83_22705, KGD83_26205; histidinol-phosphate aminotransferase: hisC, KGD83_07905, KGD83_09635.

## Tyrosine biosynthesis, chorismate => HPP => tyrosine (module M00025, partly present)
1. Chorismate <=> Prephenate. Reaction R01715 (KGD83_18505, aroH), as in step 1 of module M00024.
2. Prephenate <=> 3-(4-Hydroxyphenyl)pyruvate. Prephenate + NAD+ <=> 3-(4-Hydroxyphenyl)pyruvate + CO2 + NADH + H+ (R01728, EC 1.3.1.12). Catalysed by prephenate dehydrogenase: KGD83_20710.
3. 3-(4-Hydroxyphenyl)pyruvate <=> L-Tyrosine. L-Tyrosine + 2-Oxoglutarate <=> 3-(4-Hydroxyphenyl)pyruvate + L-Glutamate (R00734, EC 2.6.1.1, 2.6.1.9). Catalysed by aspartate aminotransferase: KGD83_22705, KGD83_26205; histidinol-phosphate aminotransferase: hisC, KGD83_07905, KGD83_09635.

## GABA (gamma-Aminobutyrate) shunt (module M00027, partly present)
1. L-Glutamate <=> 4-Aminobutanoate. Reaction R00261. No gene is listed for this step.
2. 4-Aminobutanoate <=> Succinate semialdehyde. 4-Aminobutanoate + 2-Oxoglutarate <=> Succinate semialdehyde + L-Glutamate (R01648, EC 2.6.1.19). Catalysed by 4-aminobutyrate aminotransferase: KGD83_01365, KGD83_06865; 4-aminobutyrate aminotransferase / (S)-3-amino-2-methylpropionate transaminase / 5-aminovalerate transaminase: gabT.
3. Succinate semialdehyde <=> Succinate. Succinate semialdehyde + NAD+ + H2O <=> Succinate + NADH + H+ (R00713, EC 1.2.1.16). Catalysed by succinate-semialdehyde dehydrogenase / glutarate-semialdehyde dehydrogenase: KGD83_01370. Alternatively: Succinate semialdehyde + NADP+ + H2O <=> Succinate + NADPH + H+ (R00714, EC 1.2.1.16, 1.2.1.79). Catalysed by succinate-semialdehyde dehydrogenase / glutarate-semialdehyde dehydrogenase: KGD83_01370.

## C1-unit interconversion, prokaryotes (module M00140, partly present)
1. Tetrahydrofolate <=> 5,10-Methylenetetrahydrofolate. 5,10-Methylenetetrahydrofolate + Glycine + H2O <=> Tetrahydrofolate + L-Serine (R00945, EC 2.1.2.1). Catalysed by glycine hydroxymethyltransferase: KGD83_23665.
2. 5,10-Methylenetetrahydrofolate <=> 5,10-Methenyltetrahydrofolate. 5,10-Methylenetetrahydrofolate + NADP+ <=> 5,10-Methenyltetrahydrofolate + NADPH (R01220, EC 1.5.1.5). Catalysed by methylenetetrahydrofolate dehydrogenase (NADP+) / methenyltetrahydrofolate cyclohydrolase: KGD83_05415.
3. 5,10-Methenyltetrahydrofolate <=> 10-Formyltetrahydrofolate. 5,10-Methenyltetrahydrofolate + H2O <=> 10-Formyltetrahydrofolate + H+ (R01655, EC 3.5.4.9). Catalysed by methylenetetrahydrofolate dehydrogenase (NADP+) / methenyltetrahydrofolate cyclohydrolase: KGD83_05415.
4. 10-Formyltetrahydrofolate <=> Tetrahydrofolate. Reaction R00943. No gene is listed for this step.

## Histidine degradation, histidine => N-formiminoglutamate => glutamate (module M00045, partly present)
1. L-Histidine <=> Urocanate. L-Histidine <=> Urocanate + Ammonia (R01168, EC 4.3.1.3). Catalysed by histidine ammonia-lyase: KGD83_01545, hutH (KGD83_10590).
2. Urocanate <=> 4-Imidazolone-5-propanoate. 4-Imidazolone-5-propanoate <=> Urocanate + H2O (R02914, EC 4.2.1.49). Catalysed by urocanate hydratase: KGD83_10595.
3. 4-Imidazolone-5-propanoate <=> N-Formimino-L-glutamate. 4-Imidazolone-5-propanoate + H2O <=> N-Formimino-L-glutamate (R02288, EC 3.5.2.7). Catalysed by imidazolonepropionase: hutI (KGD83_10610), KGD83_22300.
4. N-Formimino-L-glutamate <=> N-Formyl-L-glutamate. Reaction R02286. No gene is listed for this step.
5. N-Formyl-L-glutamate <=> L-Glutamate. Reaction R00525. No gene is listed for this step.

## Assimilatory sulfate reduction, sulfate => H2S (module M00176, partly present)
1. Sulfate <=> Adenylyl sulfate. ATP + Sulfate <=> Diphosphate + Adenylyl sulfate (R00529, EC 2.7.7.4). Catalysed by sulfate adenylyltransferase subunit 1: cysN (KGD83_05340); sulfate adenylyltransferase subunit 2: cysD (KGD83_05335); sulfate adenylyltransferase: cysC (KGD83_25485).
2. Adenylyl sulfate <=> 3'-Phosphoadenylyl sulfate. Reaction R00509. No gene is listed for this step.
3. 3'-Phosphoadenylyl sulfate <=> Sulfite. Thioredoxin + 3'-Phosphoadenylyl sulfate <=> Thioredoxin disulfide + Sulfite + Adenosine 3',5'-bisphosphate (R02021, EC 1.8.4.8). Catalysed by phosphoadenosine phosphosulfate reductase: KGD83_11490.
4. Sulfite <=> Hydrogen sulfide. Hydrogen sulfide + 6 Oxidized ferredoxin + 3 H2O <=> Sulfite + 6 Reduced ferredoxin + 6 H+ (R00859, EC 1.8.7.1). Catalysed by sulfite reductase (ferredoxin): KGD83_11500.

## Isoleucine biosynthesis, pyruvate => 2-oxobutanoate (module M00535, partly present)
1. Pyruvate <=> (R)-2-Methylmalate. Reaction R07399. No gene is listed for this step.
2. (R)-2-Methylmalate <=> 2-Methylmaleate. (R)-2-Methylmalate <=> 2-Methylmaleate + H2O (R03896, EC 4.2.1.35). Catalysed by 3-isopropylmalate/(R)-2-methylmalate dehydratase large subunit: leuC; 3-isopropylmalate/(R)-2-methylmalate dehydratase small subunit: leuD.
3. 2-Methylmaleate <=> D-erythro-3-Methylmalate. 2-Methylmaleate + H2O <=> D-erythro-3-Methylmalate (R03898, EC 4.2.1.35). Catalysed by 3-isopropylmalate/(R)-2-methylmalate dehydratase large subunit: leuC; 3-isopropylmalate/(R)-2-methylmalate dehydratase small subunit: leuD.
4. D-erythro-3-Methylmalate <=> 2-Oxobutanoate. 2-Oxobutanoate + CO2 + NADH + H+ <=> D-erythro-3-Methylmalate + NAD+ (R00994, EC 1.1.1.85). Catalysed by 3-isopropylmalate dehydrogenase: KGD83_24965.

## dTDP-D-forosamine biosynthesis (module M00802, partly present)
1. dTDP-4-oxo-6-deoxy-D-glucose <=> dTDP-3,4-dioxo-2,6-dideoxy-D-glucose. dTDP-4-oxo-6-deoxy-D-glucose <=> dTDP-3,4-dioxo-2,6-dideoxy-D-glucose + H2O (R05518, EC 4.2.1.159). Catalysed by dTDP-4-dehydro-6-deoxy-alpha-D-glucopyranose 2,3-dehydratase: KGD83_01615.
